glucosylglycerol biosynthesis in an organism or community that the file does not name
Subsystem of filtered-Reactions.tbl (DriesClose/Validation-PaRMMoSaHN), a genome-scale metabolic model of an organism or community that the file does not name. It holds 8 reactions and 4 genes.

reaction | equation | compartment | EC | gene rule | PMID
rxn00611_c0: sn-Glycerol-3-phosphate:NAD+ 2-oxidoreductase | H+ + NADH + Glycerone-phosphate => NAD + Glycerol-3-phosphate | cytosol | 1.1.1.8 | BCPNCO_08840 | -
rxn00612_c0: sn-Glycerol-3-phosphate:NADP+ 2-oxidoreductase | H+ + NADPH + Glycerone-phosphate => NADP + Glycerol-3-phosphate | cytosol | 1.1.1.94 | BCPNCO_08840 | -
rxn00695_c0: ATP:alpha-D-glucose-1-phosphate adenylyltransferase | ATP + Glucose-1-phosphate <=> PPi + ADPglucose | cytosol | 2.7.7.27 | BCPNCO_11465 | -
rxn00704_c0: alpha-D-Glucose 1-phosphate 1,6-phosphomutase | Glucose-1-phosphate <=> D-glucose-6-phosphate | cytosol | 5.4.2.2, 2.7.5.1 | BCPNCO_02660 | -
rxn00778_c0: D-Ribose 1,5-phosphomutase | Ribose 1-phosphate <=> ribose-5-phosphate | cytosol | 5.4.2.7, 2.7.5.6 | BCPNCO_02660 or BCPNCO_10615 | -
rxn02379_c0: alpha-D-Hexose 1-phosphate 1,6-phosphomutase | alpha-D-Hexose 1-phosphate <=> alpha-D-Hexose 6-phosphate | cytosol | 5.4.2.2, 2.7.5.1 | BCPNCO_02660 | -
rxn12204_c0: alpha-D-glucose 1,6-phosphomutase | Glucose-1-phosphate <=> beta-D-Glucose 6-phosphate | cytosol | 5.4.2.2, 2.7.5.1 | BCPNCO_02660 | -
rxn15115_c0: D-Ribose 1,5-phosphomutase | Ribose 1-phosphate <=> alpha-D-Ribose 5-phosphate | cytosol | 5.4.2.7, 2.7.5.6 | BCPNCO_02660 or BCPNCO_10615 | -

Genes: BCPNCO_08840, BCPNCO_11465, BCPNCO_02660, BCPNCO_10615